taurine biosynthesis II in an organism or community that the file does not name
Subsystem of Leptolyngbya_sp.O-77 (paromita98/RECONSTRUCTION-OF-GENOME-SCALE-METABOLIC-MODEL), a genome-scale metabolic model of an organism or community that the file does not name. It holds 3 reactions and 1 gene.

1. N,N-dimethylaniline,NADPH:oxygen oxidoreductase(N-oxide-forming), EC 1.14.13.8, 1.13.12.11
   H+ + O2 + NADPH + N,N-Dimethylaniline <-> H2O + NADP + N,N-Dimethylaniline N-oxide  (cytosol)
   Genes: NZ_AP017367_1_3408212_3409462

2. N,N,N-trimethylamine,NADPH:oxygen oxidoreductase (N-oxide-forming), EC 1.14.13.8, 1.13.12.11
   O2 + NADH + (CH3)3N -> H2O + NAD + (CH3)3NO  (cytosol)
   Genes: NZ_AP017367_1_3408212_3409462

3. tamoxifen,NADPH:oxygen oxidoreductase (N-oxide-forming), EC 1.14.13.8, 1.13.12.11
   O2 + NADPH + Tamoxifen <-> H2O + NADP + Tamoxifen N-oxide  (cytosol)
   Genes: NZ_AP017367_1_3408212_3409462